# De Novo Triacylglycerol Biosynthesis TG(16:1(9Z)/22:5(4Z,7Z,10Z,13Z,16Z)/18:1(9Z)) (PW172580)

Organism: Rattus norvegicus
Category: Metabolic
Propagated by homology from PW022409

## Description
A triglyceride (TG, triacylglycerol, TAG, or triacylglyceride) is an ester derived from glycerol and three fatty acids. Triglycerides are the main constituents of body fat in humans and other animals, as well as vegetable fat. They are also present in the blood to enable the bidirectional transference of adipose fat and blood glucose from the liver, and are a major component of human skin oils. (Wikipedia) De novo biosynthesis of triglycerides is also known as the phosphatidic acid pathway, and it is mainly associated with the liver and adipose tissue. All membrane-localized enzymes are coloured dark green in the image. First, dihydroxyacetone phosphate (or glycerone phosphate) from glycolysis is used by the cytosolic enzyme glycerol-3-phosphate dehydrogenase [NAD(+)] to synthesize sn-glycerol 3-phosphate. Second, the mitochondrial outer membrane enzyme glycerol-3-phosphate acyltransferase esterifies an acyl-group to the sn-1 position of sn-glycerol 3-phosphate to form 1-acyl-sn-glycerol 3-phosphate (lysophosphatidic acid or LPA). The next three steps are localized to the endoplasmic reticulum membrane. The enzyme 1-acyl-sn-glycerol-3-phosphate acyltransferase converts LPA into phosphatidic acid (1,2-diacyl-sn-glycerol 3-phosphate) by esterifying an acyl-group to the sn-2 position of the glycerol backbone. Next, magnesium-dependent phosphatidate phosphatase catalyzes the conversion of phosphatidic acid into diacylglycerol. Last, the enzyme diacylglycerol O-acyltransferase synthesizes triacylglycerol from diacylglycerol and a fatty acyl-CoA.

## Reactions among these elements
1. Dihydroxyacetone phosphate + NADH => Glycerol 3-phosphate + NAD; enzyme: Glycerol-3-phosphate dehydrogenase [NAD(+)], cytoplasmic
2. Palmitoleyl-CoA + Glycerol 3-phosphate => Coenzyme A + LysoPA(16:1(9Z)/0:0); enzyme: Glycerol-3-phosphate acyltransferase (Gpat2), glycerol-3-phosphate acyltransferase
3. LysoPA(16:1(9Z)/0:0) + Osbondoyl-CoA => Coenzyme A + PA(16:1(9Z)/22:5(4Z,7Z,10Z,13Z,16Z)); enzyme: 1-Acyl-sn-glycerol-3-phosphate acyltransferase
4. PA(16:1(9Z)/22:5(4Z,7Z,10Z,13Z,16Z)) + Water => DG(16:1(9Z)/22:5(4Z,7Z,10Z,13Z,16Z)/0:0) + Phosphate; enzyme: Phosphatidate phosphatase
5. DG(16:1(9Z)/22:5(4Z,7Z,10Z,13Z,16Z)/0:0) + Oleoyl-CoA => TG(16:1(9Z)/22:5(4Z,7Z,10Z,13Z,16Z)/18:1(9Z)) + Coenzyme A; enzyme: Diacylglycerol O-acyltransferase

## Proteins
Glycerol-3-phosphate dehydrogenase [NAD(+)], cytoplasmic (Gpd1, Q5I0F4)

## Metabolites
Coenzyme A; DG(16:1(9Z)/22:5(4Z,7Z,10Z,13Z,16Z)/0:0); Dihydroxyacetone phosphate; Glycerol 3-phosphate; Hydrogen Ion; LysoPA(16:1(9Z)/0:0); NAD; NADH; Oleoyl-CoA; Osbondoyl-CoA; PA(16:1(9Z)/22:5(4Z,7Z,10Z,13Z,16Z)); Palmitoleyl-CoA; Phosphate; TG(16:1(9Z)/22:5(4Z,7Z,10Z,13Z,16Z)/18:1(9Z)); Water